Anaplerotic Reactions in Escherichia coli (genome 562.58369)
Subsystem of BiGGr 562_58369, a genome-scale metabolic model of Escherichia coli (genome 562.58369). It holds 8 reactions and 11 genes.
The model file names no subsystems; reactions are grouped by the subsystem or pathway that their identifiers have in BiGG, VMH, KEGG or MetaCyc, so a group may be only a fragment of its pathway.

reaction | equation | compartment | EC | gene rule | PMID
Isocitrate lyase | isocitrate(3-) => glyoxylate + succinate(2-) | cytosol | 4.1.3.1 | BOGFCJGL_03697 | -
malate synthase | acetyl-CoA(4-) + glyoxylate + H2O => coenzyme A(4-) + hydron + (S)-malate(2-) | cytosol | 2.3.3.9 | BOGFCJGL_03696 or BOGFCJGL_00729 | -
malic enzyme (NAD) | (S)-malate(2-) + NAD(1-) => CO2 + NADH(2-) + pyruvate | cytosol | 1.1.1.38, 1.1.1.39 | BOGFCJGL_02470 | -
malic enzyme (NADP) | (S)-malate(2-) + NADP(3-) => CO2 + NADPH(4-) + pyruvate | cytosol | 1.1.1.40 | BOGFCJGL_01399 | -
inorganic triphosphatase | H2O + triphosphate(4-) => hydron + phosphate + diphosphate(3-) | cytosol | 3.6.1.25 | BOGFCJGL_01357 or BOGFCJGL_01115 or BOGFCJGL_00656 | -
inorganic diphosphatase | H2O + diphosphate(3-) => hydron + 2 phosphate | cytosol | - | BOGFCJGL_01115 or BOGFCJGL_01357 or BOGFCJGL_03991 | -
phosphoenolpyruvate carboxykinase | ATP(4-) + oxaloacetate(2-) => ADP(3-) + CO2 + phosphonatoenolpyruvate | cytosol | 4.1.1.49 | BOGFCJGL_00336 | -
phosphoenolpyruvate carboxylase | CO2 + H2O + phosphonatoenolpyruvate => hydron + oxaloacetate(2-) + phosphate | cytosol | 4.1.1.31 | BOGFCJGL_03636 | -